Leptolyngbya_sp.O-77 (paromita98/RECONSTRUCTION-OF-GENOME-SCALE-METABOLIC-MODEL): rosmarinic acid biosynthesis II
Organism: an organism or community that the file does not name
5 reactions and 3 genes.

reaction | equation | compartment | EC | gene rule | PMID
rxn00997_c0: Phenyllactate:NAD+ oxidoreductase | NAD + PLCT ⇌ H+ + NADH + Phenylpyruvate | cytosol | 1.1.1.110, 1.1.1.222 | NZ_AP017367_1_1504691_1503699 | -
rxn00998_c0: Phenyllactate:NADP+ oxidoreductase | NADP + PLCT ⇌ H+ + NADPH + Phenylpyruvate | cytosol | 1.1.1.110, 1.1.1.222 | NZ_AP017367_1_1504691_1503699 | -
rxn01496_c0: 3,4-Dihydroxy-L-phenylalanine:2-oxoglutarate aminotransferase | 2-Oxoglutarate + L-Dopa ⇌ L-Glutamate + 3-(3,4-Dihydroxyphenyl)pyruvate | cytosol | 2.6.1.49 | NZ_AP017367_1_3377051_3378466 or NZ_AP017367_1_834844_833453 | -
rxn02392_c0: 4-hydroxyphenyllactate:NAD+ oxidoreductase | NAD + HPL ⇌ H+ + NADH + p-hydroxyphenylpyruvate | cytosol | 1.1.1.110, 1.1.1.222 | NZ_AP017367_1_1504691_1503699 | -
rxn02394_c0: 4-Hydroxyphenyllactate:NADP+ oxidoreductase | NADP + HPL ⇌ H+ + NADPH + p-hydroxyphenylpyruvate | cytosol | 1.1.1.110, 1.1.1.222 | NZ_AP017367_1_1504691_1503699 | -

Genes: NZ_AP017367_1_1504691_1503699, NZ_AP017367_1_3377051_3378466, NZ_AP017367_1_834844_833453